One subsystem of AGORA 1.03 Pseudomonas nitroreducens HBP1, a genome-scale metabolic model of Pseudomonas nitroreducens HBP1: 10 reactions and 32 genes.

reaction | equation | compartment | EC | gene rule | PMID
acetyl-CoA C-acyltransferase (butanoyl-CoA) (r) | Acetyl-CoA + Butanoyl-CoA <=> 3-Oxohexanoyl-CoA + CoA | cytosol | 2.3.1.16, 2.3.1.9 | (g.214879.CDS.5358 or g.214879.CDS.2720 or g.214879.CDS.4388 or g.214879.CDS.4115 or g.214879.CDS.7383 or g.214879.CDS.7357 or g.214879.CDS.1242 or g.214879.CDS.4042 or g.214879.CDS.7324 or g.214879.CDS.2607 or g.214879.CDS.3901 or g.214879.CDS.5797 or g.214879.CDS.4408 or g.214879.CDS.4578 or g.214879.CDS.6403 or g.214879.CDS.5259 or g.214879.CDS.1684 or g.214879.CDS.3645) or (g.214879.CDS.6403 or g.214879.CDS.4578 or g.214879.CDS.4042 or g.214879.CDS.3901 or g.214879.CDS.2607 or g.214879.CDS.5797 or g.214879.CDS.4408 or g.214879.CDS.5259 or g.214879.CDS.1684 or g.214879.CDS.3645 or g.214879.CDS.4139 or g.214879.CDS.4944 or g.214879.CDS.2187 or g.214879.CDS.4388 or g.214879.CDS.1612 or g.214879.CDS.4115 or g.214879.CDS.3951 or g.214879.CDS.5358 or g.214879.CDS.7357 or g.214879.CDS.2877 or g.214879.CDS.7383 or g.214879.CDS.543) | -
acetyl-CoA C-acyltransferase (hexanoyl-CoA) (r) | Acetyl-CoA + Hexanoyl-CoA (n-C6:0CoA) <=> 3-Oxooctanoyl-CoA + CoA | cytosol | 2.3.1.9 | g.214879.CDS.4115 or g.214879.CDS.4388 or g.214879.CDS.2720 or g.214879.CDS.5358 or g.214879.CDS.1242 or g.214879.CDS.7357 or g.214879.CDS.7383 or g.214879.CDS.4578 or g.214879.CDS.6403 or g.214879.CDS.4408 or g.214879.CDS.5797 or g.214879.CDS.3901 or g.214879.CDS.2607 or g.214879.CDS.7324 or g.214879.CDS.4042 or g.214879.CDS.3645 or g.214879.CDS.1684 or g.214879.CDS.5259 | -
acetyl-CoA C-acyltransferase (octanoyl-CoA) (r) | Acetyl-CoA + Octanoyl-CoA (n-C8:0CoA) <=> 3-Oxodecanoyl-CoA + CoA | cytosol | 2.3.1.16, 2.3.1.9 | g.214879.CDS.5259 or g.214879.CDS.1684 or g.214879.CDS.3645 or g.214879.CDS.4042 or g.214879.CDS.7324 or g.214879.CDS.3901 or g.214879.CDS.2607 or g.214879.CDS.5797 or g.214879.CDS.4408 or g.214879.CDS.4578 or g.214879.CDS.6403 or g.214879.CDS.7383 or g.214879.CDS.7357 or g.214879.CDS.1242 or g.214879.CDS.5358 or g.214879.CDS.2720 or g.214879.CDS.4388 or g.214879.CDS.4115 | -
acetyl-CoA C-acyltransferase (decanoyl-CoA) (r) | Acetyl-CoA + Decanoyl-CoA (n-C10:0CoA) <=> 3-Oxododecanoyl-CoA + CoA | cytosol | 2.3.1.9 | g.214879.CDS.2720 or g.214879.CDS.5358 or g.214879.CDS.4115 or g.214879.CDS.4388 or g.214879.CDS.7383 or g.214879.CDS.1242 or g.214879.CDS.7357 or g.214879.CDS.4408 or g.214879.CDS.5797 or g.214879.CDS.2607 or g.214879.CDS.3901 or g.214879.CDS.7324 or g.214879.CDS.4042 or g.214879.CDS.4578 or g.214879.CDS.6403 or g.214879.CDS.3645 or g.214879.CDS.1684 or g.214879.CDS.5259 | -
acetyl-CoA C-acyltransferase (dodecanoyl-CoA) (r) | Acetyl-CoA + Dodecanoyl-CoA (n-C12:0CoA) <=> 3-Oxotetradecanoyl-CoA + CoA | cytosol | 2.3.1.16, 2.3.1.9 | g.214879.CDS.3645 or g.214879.CDS.1684 or g.214879.CDS.5259 or g.214879.CDS.6403 or g.214879.CDS.4578 or g.214879.CDS.4408 or g.214879.CDS.5797 or g.214879.CDS.3901 or g.214879.CDS.2607 or g.214879.CDS.7324 or g.214879.CDS.4042 or g.214879.CDS.1242 or g.214879.CDS.7357 or g.214879.CDS.7383 or g.214879.CDS.4115 or g.214879.CDS.4388 or g.214879.CDS.2720 or g.214879.CDS.5358 | -
acetyl-CoA C-acyltransferase (tetradecanoyl-CoA) (r) | Acetyl-CoA + Tetradecanoyl-CoA (n-C14:0CoA) <=> 3-oxopalmitoyl-CoA(4-) + CoA | cytosol | 2.3.1.155, 2.3.1.16, 2.3.1.9 | g.214879.CDS.5358 or g.214879.CDS.2720 or g.214879.CDS.4388 or g.214879.CDS.4115 or g.214879.CDS.7383 or g.214879.CDS.7357 or g.214879.CDS.1242 or g.214879.CDS.7324 or g.214879.CDS.4042 or g.214879.CDS.3901 or g.214879.CDS.2607 or g.214879.CDS.5797 or g.214879.CDS.4408 or g.214879.CDS.4578 or g.214879.CDS.6403 or g.214879.CDS.5259 or g.214879.CDS.1684 or g.214879.CDS.3645 | -
Acetyl Coenzyme A Carboxylase | Acetyl-CoA + ATP + Bicarbonate => ADP + H+ + Malonyl-CoA + phosphate | cytosol | 6.4.1.2 | g.214879.CDS.3406 | -
Malonyl Coenzyme A-Acp Transacylase | acyl carrier protein + Malonyl-CoA <=> CoA + Malonyl-[acyl-carrier protein] | cytosol | 2.3.1.-, 2.3.1.0, 2.3.1.39 | g.214879.CDS.2964 | -
fatty-acyl-ACP hydrolase | H2O + Octanoyl-ACP (n-C8:0ACP) => acyl carrier protein + H+ + octanoate (n-C8:0) | cytosol | 3.1.2.21 | g.214879.CDS.5426 or g.214879.CDS.6353 | -
Acetyl Coenzyme A Acp Transacylase | acyl carrier protein + Acetyl-CoA <=> Acetyl-ACP + CoA | cytosol | 2.3.1.-, 2.3.1.179, 2.3.1.180 | g.214879.CDS.2958 and (g.214879.CDS.3567 or g.214879.CDS.1150) | -

Subsystem: Fatty acid oxidation